One subsystem of KBase model GCF_000013985.1, a genome-scale metabolic model of Sphingopyxis alaskensis RB2256: 18 reactions.
The model file names no subsystems; reactions are grouped by the subsystem or pathway that their identifiers have in BiGG, VMH, KEGG or MetaCyc, so a group may be only a fragment of its pathway.

reaction | equation | compartment | EC | gene rule | PMID
(R)-3-Hydroxytetradecanoly-[acyl-carrier-protein]:UDP-N-acetyl-glucosamine 3-O-(3-hydroxytetradecanoyl)transferase | UDP-N-acetylglucosamine + H+ + HMA => UDP-3-O-(beta-hydroxymyristoyl)-N-acetylglucosamine + ACP | cytosol | 2.3.1.129 | - | -
UDP-3-O-[(3R)-3-hydroxymyristoyl]-N-acetylglucosamine amidohydrolase | H2O + UDP-3-O-(beta-hydroxymyristoyl)-N-acetylglucosamine => Acetate + UDP-3-O-(beta-hydroxymyristoyl)-D-glucosamine | cytosol | 3.5.1.108 | - | -
(3R)-3-hydroxymyristoyl-[acyl-carrier protein]:UDP-3-O-[(3R)-3-hydroxymyristoyl]-alpha-D-glucosamine N-acetyltransferase | UDP-3-O-(beta-hydroxymyristoyl)-D-glucosamine + HMA => UDP-2,3-bis(3-hydroxytetradecanoyl)glucosamine + ACP | cytosol | 2.3.1.191 | - | -
UDP-2,3-bis[(3R)-3-hydroxymyristoyl]-alpha-D-glucosamine 2,3-bis[(3R)-3-hydroxymyristoyl]-beta-D-glucosaminyl 1-phosphate phosphohydrolase | H2O + UDP-2,3-bis(3-hydroxytetradecanoyl)glucosamine => 2 H+ + UMP + Lipid X | cytosol | 3.6.1.54 | - | -
UDP-2,3-bis(3-hydroxytetradecanoyl)glucosamine:2,3-bis-(3-hydroxytetradecanoyl)-alpha-D-glucosaminyl-1-phosphate 2,3-bis(3-hydroxytetradecanoyl)-glucosaminyltransferase | UDP-2,3-bis(3-hydroxytetradecanoyl)glucosamine + Lipid X => UDP + Lipid A disaccharide | cytosol | 2.4.1.182 | - | -
ATP:2,3,2',3'-tetrakis(3-hydroxytetradecanoyl)-D-glucosaminyl-beta-D-1,6-glucosaminyl-alpha-phosphate 4-O'-phosphotransferase | ATP + Lipid A disaccharide => ADP + H+ + Lipid IV(A) | cytosol | 2.7.1.130 | - | -
CMP-3-deoxy-D-manno-oct-2-ulosonate:lipid IVA 3-deoxy-D-manno-oct-2-ulosonate transferase | CMP-KDO + Lipid IV(A) => CMP + H+ + KDO-lipid IV(A) | cytosol | 2.4.99.12 | - | -
CMP-3-deoxy-D-manno-oct-2-ulosonate:(KDO)-lipid IVA 3-deoxy-D-manno-oct-2-ulosonate transferase | CMP-KDO + KDO-lipid IV(A) => CMP + H+ + kdo2-lipid iva | cytosol | 2.4.99.13 | - | -
Endotoxin Synthesis (lauroyl transferase) | kdo2-lipid iva + Dodecanoyl-ACP => Lauroyl-KDO2-lipid IV(A) + ACP | cytosol | 2.3.1.-, 2.3.1.241 | - | -
Endotoxin Synthesis (myristoyl transferase) | Lauroyl-KDO2-lipid IV(A) + Myristoyl-ACP => kdo2-lipid a + ACP | cytosol | 2.3.1.- | - | -
D-glycero-beta-D-manno-heptose-7-phosphate aldose-ketose-isomerase | Sedoheptulose7-phosphate => D-Glycero-D-manno-heptose7-phosphate | cytosol | 5.3.1.28 | - | -
ATP:D-glycero-beta-D-manno-heptose 7-phosphate 1-phosphotransferase | ATP + D-Glycero-D-manno-heptose7-phosphate => ADP + H+ + D-Glycero-D-manno-heptose1-7-bisphosphate | cytosol | 2.7.1.167 | - | -
D-glycero-beta-D-manno-heptose 1,7-bisphosphate 7-phosphohydrolase | H2O + D-Glycero-D-manno-heptose1-7-bisphosphate => Phosphate + D-Glycero-D-manno-heptose1-phosphate | cytosol | 3.1.3.82 | - | -
ATP:D-glycero-beta-D-manno-heptose 1-phosphate adenylyltransferase | ATP + D-Glycero-D-manno-heptose1-phosphate => PPi + ADP-D-glycero-D-manno-heptose | cytosol | 2.7.7.70 | - | -
ADP-D-glycero-D-manno-heptose 6-epimerase | ADP-D-glycero-D-manno-heptose => ADP-L-glycero-D-manno-heptose | cytosol | 5.1.3.20 | - | -
phosphoenolpyruvate:D-arabinose-5-phosphate C-(1-carboxyvinyl)transferase (phosphate-hydrolysing, 2-carboxy-2-oxoethyl-forming) | H2O + Phosphoenolpyruvate + D-Arabinose5-phosphate => Phosphate + 3-Deoxy-D-manno-octulosonate8-phosphate | cytosol | 2.5.1.55, 4.1.2.16 | - | -
3-Deoxy-D-manno-octulosonate-8-phosphate 8-phosphohydrolase | H2O + 3-Deoxy-D-manno-octulosonate8-phosphate => Phosphate + KDO | cytosol | 3.1.3.45 | - | -
CTP:3-deoxy-D-manno-octulosonate cytidylyltransferase | CTP + KDO => PPi + H+ + CMP-KDO | cytosol | 2.7.7.38 | - | -

Subsystem: Lipopolysaccharide biosynthesis